Pathway: Fatty acid metabolism - Clostridium tagluense
KEGG pathway ctag01212
Organism: Clostridium tagluense (Prokaryotes > Bacteria > Clostridia > Clostridium)
Projected from a reference pathway through KEGG orthologs, so not all of it need apply to this organism.
Class: Pathway map

## Fatty acid biosynthesis, elongation (module M00083, complete in this genome)
(1) Acetyl-[acyl-carrier protein] + Malonyl-[acyl-carrier protein] => Acetoacetyl-[acp]. Acetyl-[acyl-carrier protein] + Malonyl-[acyl-carrier protein] <=> Acetoacetyl-[acp] + CO2 + Acyl-carrier protein (R04355, EC 2.3.1.179). Catalysed by 3-oxoacyl-[acyl-carrier-protein] synthase II: fabF (LL095_22050).
(2) Acetoacetyl-[acp] => (3R)-3-Hydroxybutanoyl-[acyl-carrier protein]. (3R)-3-Hydroxybutanoyl-[acyl-carrier protein] + NADP+ <=> Acetoacetyl-[acp] + NADPH + H+ (R04533, EC 1.1.1.100). Catalysed by 3-oxoacyl-[acyl-carrier protein] reductase: LL095_04890, fabG (LL095_22055).
(3) (3R)-3-Hydroxybutanoyl-[acyl-carrier protein] => But-2-enoyl-[acyl-carrier protein]. (3R)-3-Hydroxybutanoyl-[acyl-carrier protein] <=> But-2-enoyl-[acyl-carrier protein] + H2O (R04428, EC 4.2.1.59). Catalysed by 3-hydroxyacyl-[acyl-carrier-protein] dehydratase: fabZ (LL095_22040).
(4) But-2-enoyl-[acyl-carrier protein] => Butyryl-[acp]. Butyryl-[acp] + NAD+ <=> But-2-enoyl-[acyl-carrier protein] + NADH + H+ (R04429, EC 1.3.1.9). Catalysed by enoyl-[acyl-carrier protein] reductase II: fabK (LL095_22065).
(5) Butyryl-[acp] + Malonyl-[acyl-carrier protein] => 3-Oxohexanoyl-[acp]. Butyryl-[acp] + Malonyl-[acyl-carrier protein] <=> 3-Oxohexanoyl-[acp] + CO2 + Acyl-carrier protein (R04952, EC 2.3.1.179). Catalysed by 3-oxoacyl-[acyl-carrier-protein] synthase II: fabF.
(6) 3-Oxohexanoyl-[acp] => (3R)-3-Hydroxyhexanoyl-[acyl-carrier protein]. (3R)-3-Hydroxyhexanoyl-[acyl-carrier protein] + NADP+ <=> 3-Oxohexanoyl-[acp] + NADPH + H+ (R04953, EC 1.1.1.100). Catalysed by 3-oxoacyl-[acyl-carrier protein] reductase: LL095_04890, fabG.
(7) (3R)-3-Hydroxyhexanoyl-[acyl-carrier protein] => trans-Hex-2-enoyl-[acp]. (3R)-3-Hydroxyhexanoyl-[acyl-carrier protein] <=> trans-Hex-2-enoyl-[acp] + H2O (R04954, EC 4.2.1.59). Catalysed by 3-hydroxyacyl-[acyl-carrier-protein] dehydratase: fabZ.
(8) trans-Hex-2-enoyl-[acp] => Hexanoyl-[acp]. Hexanoyl-[acp] + NAD+ <=> trans-Hex-2-enoyl-[acp] + NADH + H+ (R04955, EC 1.3.1.9). Catalysed by enoyl-[acyl-carrier protein] reductase II: fabK.
(9) Hexanoyl-[acp] + Malonyl-[acyl-carrier protein] => 3-Oxooctanoyl-[acp]. Hexanoyl-[acp] + Malonyl-[acyl-carrier protein] <=> 3-Oxooctanoyl-[acp] + CO2 + Acyl-carrier protein (R04957, EC 2.3.1.179). Catalysed by 3-oxoacyl-[acyl-carrier-protein] synthase II: fabF.
(10) 3-Oxooctanoyl-[acp] => (3R)-3-Hydroxyoctanoyl-[acyl-carrier protein]. (3R)-3-Hydroxyoctanoyl-[acyl-carrier protein] + NADP+ <=> 3-Oxooctanoyl-[acp] + NADPH + H+ (R04536, EC 1.1.1.100). Catalysed by 3-oxoacyl-[acyl-carrier protein] reductase: LL095_04890, fabG.
(11) (3R)-3-Hydroxyoctanoyl-[acyl-carrier protein] => trans-Oct-2-enoyl-[acp]. (3R)-3-Hydroxyoctanoyl-[acyl-carrier protein] <=> trans-Oct-2-enoyl-[acp] + H2O (R04537, EC 4.2.1.59). Catalysed by 3-hydroxyacyl-[acyl-carrier-protein] dehydratase: fabZ.
(12) trans-Oct-2-enoyl-[acp] => Octanoyl-[acp]. Octanoyl-[acp] + NAD+ <=> trans-Oct-2-enoyl-[acp] + NADH + H+ (R04958, EC 1.3.1.9). Catalysed by enoyl-[acyl-carrier protein] reductase II: fabK.
(13) Octanoyl-[acp] + Malonyl-[acyl-carrier protein] => 3-Oxodecanoyl-[acp]. Octanoyl-[acp] + Malonyl-[acyl-carrier protein] <=> 3-Oxodecanoyl-[acp] + CO2 + Acyl-carrier protein (R04960, EC 2.3.1.179). Catalysed by 3-oxoacyl-[acyl-carrier-protein] synthase II: fabF.
(14) 3-Oxodecanoyl-[acp] => (3R)-3-Hydroxydecanoyl-[acyl-carrier protein]. (3R)-3-Hydroxydecanoyl-[acyl-carrier protein] + NADP+ <=> 3-Oxodecanoyl-[acp] + NADPH (R04534, EC 1.1.1.100). Catalysed by 3-oxoacyl-[acyl-carrier protein] reductase: LL095_04890, fabG.
(15) (3R)-3-Hydroxydecanoyl-[acyl-carrier protein] => trans-Dec-2-enoyl-[acp]. (3R)-3-Hydroxydecanoyl-[acyl-carrier protein] <=> trans-Dec-2-enoyl-[acp] + H2O (R04535, EC 4.2.1.59). Catalysed by 3-hydroxyacyl-[acyl-carrier-protein] dehydratase: fabZ.
(16) trans-Dec-2-enoyl-[acp] => Decanoyl-[acp]. Decanoyl-[acp] + NAD+ <=> trans-Dec-2-enoyl-[acp] + NADH + H+ (R04961, EC 1.3.1.9). Catalysed by enoyl-[acyl-carrier protein] reductase II: fabK.
(17) Decanoyl-[acp] + Malonyl-[acyl-carrier protein] => 3-Oxododecanoyl-[acp]. Decanoyl-[acp] + Malonyl-[acyl-carrier protein] <=> 3-Oxododecanoyl-[acp] + CO2 + Acyl-carrier protein (R04963, EC 2.3.1.179). Catalysed by 3-oxoacyl-[acyl-carrier-protein] synthase II: fabF.
(18) 3-Oxododecanoyl-[acp] => (3R)-3-Hydroxydodecanoyl-[acyl-carrier protein]. (3R)-3-Hydroxydodecanoyl-[acyl-carrier protein] + NADP+ <=> 3-Oxododecanoyl-[acp] + NADPH + H+ (R04964, EC 1.1.1.100). Catalysed by 3-oxoacyl-[acyl-carrier protein] reductase: LL095_04890, fabG.
(19) (3R)-3-Hydroxydodecanoyl-[acyl-carrier protein] => trans-Dodec-2-enoyl-[acp]. (3R)-3-Hydroxydodecanoyl-[acyl-carrier protein] <=> trans-Dodec-2-enoyl-[acp] + H2O (R04965, EC 4.2.1.59). Catalysed by 3-hydroxyacyl-[acyl-carrier-protein] dehydratase: fabZ.
(20) trans-Dodec-2-enoyl-[acp] => Dodecanoyl-[acyl-carrier protein]. Dodecanoyl-[acyl-carrier protein] + NAD+ <=> trans-Dodec-2-enoyl-[acp] + NADH + H+ (R04724, EC 1.3.1.9). Catalysed by enoyl-[acyl-carrier protein] reductase II: fabK.
(21) Dodecanoyl-[acyl-carrier protein] + Malonyl-[acyl-carrier protein] => 3-Oxotetradecanoyl-[acp]. Dodecanoyl-[acyl-carrier protein] + Malonyl-[acyl-carrier protein] <=> 3-Oxotetradecanoyl-[acp] + CO2 + Acyl-carrier protein (R04726, EC 2.3.1.179). Catalysed by 3-oxoacyl-[acyl-carrier-protein] synthase II: fabF.
(22) 3-Oxotetradecanoyl-[acp] => (3R)-3-Hydroxytetradecanoyl-[acyl-carrier protein]. (3R)-3-Hydroxytetradecanoyl-[acyl-carrier protein] + NADP+ <=> 3-Oxotetradecanoyl-[acp] + NADPH + H+ (R04566, EC 1.1.1.100). Catalysed by 3-oxoacyl-[acyl-carrier protein] reductase: LL095_04890, fabG.
(23) (3R)-3-Hydroxytetradecanoyl-[acyl-carrier protein] => trans-Tetradec-2-enoyl-[acp]. (3R)-3-Hydroxytetradecanoyl-[acyl-carrier protein] <=> trans-Tetradec-2-enoyl-[acp] + H2O (R04568, EC 4.2.1.59). Catalysed by 3-hydroxyacyl-[acyl-carrier-protein] dehydratase: fabZ.
(24) trans-Tetradec-2-enoyl-[acp] => Tetradecanoyl-[acp]. Tetradecanoyl-[acp] + NAD+ <=> trans-Tetradec-2-enoyl-[acp] + NADH + H+ (R04966, EC 1.3.1.9). Catalysed by enoyl-[acyl-carrier protein] reductase II: fabK.
(25) Tetradecanoyl-[acp] + Malonyl-[acyl-carrier protein] => 3-Oxohexadecanoyl-[acp]. Tetradecanoyl-[acp] + Malonyl-[acyl-carrier protein] <=> 3-Oxohexadecanoyl-[acp] + CO2 + Acyl-carrier protein (R04968, EC 2.3.1.179). Catalysed by 3-oxoacyl-[acyl-carrier-protein] synthase II: fabF.
(26) 3-Oxohexadecanoyl-[acp] => (3R)-3-Hydroxypalmitoyl-[acyl-carrier protein]. (3R)-3-Hydroxypalmitoyl-[acyl-carrier protein] + NADP+ <=> 3-Oxohexadecanoyl-[acp] + NADPH + H+ (R04543, EC 1.1.1.100). Catalysed by 3-oxoacyl-[acyl-carrier protein] reductase: LL095_04890, fabG.
(27) (3R)-3-Hydroxypalmitoyl-[acyl-carrier protein] => trans-Hexadec-2-enoyl-[acp]. (3R)-3-Hydroxypalmitoyl-[acyl-carrier protein] <=> trans-Hexadec-2-enoyl-[acp] + H2O (R04544, EC 4.2.1.59). Catalysed by 3-hydroxyacyl-[acyl-carrier-protein] dehydratase: fabZ.
(28) trans-Hexadec-2-enoyl-[acp] => Hexadecanoyl-[acp]. Hexadecanoyl-[acp] + NAD+ <=> trans-Hexadec-2-enoyl-[acp] + NADH + H+ (R04969, EC 1.3.1.9). Catalysed by enoyl-[acyl-carrier protein] reductase II: fabK.

## Fatty acid biosynthesis, initiation (module M00082, complete in this genome)
(1) Acetyl-CoA => Malonyl-CoA. ATP + Acetyl-CoA + HCO3- <=> ADP + Orthophosphate + Malonyl-CoA (R00742, EC 6.4.1.2). Catalysed by acetyl-CoA carboxylase, biotin carboxylase subunit: LL095_22035; acetyl-CoA carboxylase carboxyl transferase subunit alpha: LL095_22025; acetyl-CoA carboxylase carboxyl transferase subunit beta: accD (LL095_22030); acetyl-CoA carboxylase biotin carboxyl carrier protein: accB (LL095_22045).
(2) Malonyl-CoA => Malonyl-[acyl-carrier protein]. Malonyl-CoA + Acyl-carrier protein <=> CoA + Malonyl-[acyl-carrier protein] (R01626, EC 2.3.1.39). Catalysed by [acyl-carrier-protein] S-malonyltransferase: fabD (LL095_22060).
(3) From the substrate of step 1: Acetyl-CoA => Acetyl-[acyl-carrier protein]. Reaction R01624. No gene is listed for this step.
(4) Acetyl-[acyl-carrier protein] + Malonyl-[acyl-carrier protein] => Acetoacetyl-[acp]. Reaction R04355 (fabF), as in step 1 of module M00083.
  Alternative to steps 3-4: Acetyl-CoA + Malonyl-[acyl-carrier protein] => Acetoacetyl-[acp]. Acetyl-CoA + Malonyl-[acyl-carrier protein] <=> Acetoacetyl-[acp] + CoA + CO2 (R10707, EC 2.3.1.180). Catalysed by 3-oxoacyl-[acyl-carrier-protein] synthase III: LL095_22075.

## Further reactions
  Hexanoyl-CoA => trans-Hex-2-enoyl-CoA. Hexanoyl-CoA + FAD <=> trans-Hex-2-enoyl-CoA + FADH2 (R04751, EC 1.3.8.1). Catalysed by butyryl-CoA dehydrogenase: LL095_01430.
  3-Oxohexanoyl-CoA <=> Butanoyl-CoA + Acetyl-CoA. Acetyl-CoA + Butanoyl-CoA <=> CoA + 3-Oxohexanoyl-CoA (R01177, EC 2.3.1.9). Catalysed by acetyl-CoA C-acetyltransferase: LL095_02595.
  Butanoyl-CoA <=> Crotonoyl-CoA. Butanoyl-CoA + FAD <=> FADH2 + Crotonoyl-CoA (R01175, EC 1.3.8.1). Catalysed by butyryl-CoA dehydrogenase: LL095_01430.
  Acetoacetyl-CoA <=> Acetyl-CoA. 2 Acetyl-CoA <=> CoA + Acetoacetyl-CoA (R00238, EC 2.3.1.9). Catalysed by acetyl-CoA C-acetyltransferase: LL095_02595.
  Hexadecanoyl-[acp] => 3-Oxostearoyl-[acp]. Hexadecanoyl-[acp] + Malonyl-[acyl-carrier protein] <=> 3-Oxostearoyl-[acp] + Acyl-carrier protein + CO2 (R07762, EC 2.3.1.179). Catalysed by 3-oxoacyl-[acyl-carrier-protein] synthase II: fabF.
  3-Oxostearoyl-[acp] => (3R)-3-Hydroxyoctadecanoyl-[acyl-carrier protein]. 3-Oxostearoyl-[acp] + NADPH + H+ <=> (3R)-3-Hydroxyoctadecanoyl-[acyl-carrier protein] + NADP+ (R07763, EC 1.1.1.100). Catalysed by 3-oxoacyl-[acyl-carrier protein] reductase: LL095_04890, fabG.
  (3R)-3-Hydroxyoctadecanoyl-[acyl-carrier protein] => (2E)-Octadecenoyl-[acp]. (3R)-3-Hydroxyoctadecanoyl-[acyl-carrier protein] <=> (2E)-Octadecenoyl-[acp] + H2O (R07764, EC 2.3.1.-, 4.2.1.-). Catalysed by 3-hydroxyacyl-[acyl-carrier-protein] dehydratase: fabZ.
  (2E)-Octadecenoyl-[acp] => Octadecanoyl-[acyl-carrier protein]. (2E)-Octadecenoyl-[acp] + NADH + H+ <=> Octadecanoyl-[acyl-carrier protein] + NAD+ (R07765, EC 1.3.1.9). Catalysed by enoyl-[acyl-carrier protein] reductase II: fabK.

## Modules complete in this genome
  Fatty acid biosynthesis, initiation (M00082)
  Fatty acid biosynthesis, elongation (M00083)
